Organism: Homo sapiens
Category: Metabolic

## Description
A triglyceride (TG, triacylglycerol, TAG, or triacylglyceride) is an ester derived from glycerol and three fatty acids. Triglycerides are the main constituents of body fat in humans and other animals, as well as vegetable fat. They are also present in the blood to enable the bidirectional transference of adipose fat and blood glucose from the liver, and are a major component of human skin oils. (Wikipedia) De novo biosynthesis of triglycerides is also known as the phosphatidic acid pathway, and it is mainly associated with the liver and adipose tissue. All membrane-localized enzymes are coloured dark green in the image. First, dihydroxyacetone phosphate (or glycerone phosphate) from glycolysis is used by the cytosolic enzyme glycerol-3-phosphate dehydrogenase [NAD(+)] to synthesize sn-glycerol 3-phosphate. Second, the mitochondrial outer membrane enzyme glycerol-3-phosphate acyltransferase esterifies an acyl-group to the sn-1 position of sn-glycerol 3-phosphate to form 1-acyl-sn-glycerol 3-phosphate (lysophosphatidic acid or LPA). The next three steps are localized to the endoplasmic reticulum membrane. The enzyme 1-acyl-sn-glycerol-3-phosphate acyltransferase converts LPA into phosphatidic acid (1,2-diacyl-sn-glycerol 3-phosphate) by esterifying an acyl-group to the sn-2 position of the glycerol backbone. Next, magnesium-dependent phosphatidate phosphatase catalyzes the conversion of phosphatidic acid into diacylglycerol. Last, the enzyme diacylglycerol O-acyltransferase synthesizes triacylglycerol from diacylglycerol and a fatty acyl-CoA.

## Reactions
1. NADH + Dihydroxyacetone phosphate + Hydrogen Ion => NAD + Glycerol 3-phosphate; enzyme: Glycerol-3-phosphate dehydrogenase [NAD(+)], cytoplasmic (GPD1)
2. Docosanoyl-CoA + Glycerol 3-phosphate => Coenzyme A + LPA(22:0/0:0); enzyme: Glycerol-3-phosphate acyltransferase 1, mitochondrial (GPAM)
3. Isopentadecanoyl-CoA + LPA(22:0/0:0) => Coenzyme A + PA(22:0/i-15:0); enzyme: 1-acyl-sn-glycerol-3-phosphate acyltransferase alpha (AGPAT1)
4. PA(22:0/i-15:0) + Water => DG(22:0/i-15:0/0:0) + Phosphate; enzyme: Phosphatidate phosphatase LPIN1 (LPIN1)
5. Isotetracosanoyl-CoA + DG(22:0/i-15:0/0:0) => Coenzyme A + TG(22:0/i-15:0/i-24:0); enzyme: Diacylglycerol O-acyltransferase 1 (DGAT1)

## Linked pathways
Glycolysis via Dihydroxyacetone phosphate

## Proteins
Glycerol-3-phosphate acyltransferase 1, mitochondrial (GPAM, Q9HCL2); Glycerol-3-phosphate dehydrogenase [NAD(+)], cytoplasmic (GPD1, P21695); 1-acyl-sn-glycerol-3-phosphate acyltransferase alpha (AGPAT1, Q99943); Diacylglycerol O-acyltransferase 1 (DGAT1, O75907); Phosphatidate phosphatase LPIN1 (LPIN1, Q14693)

## Metabolites
Coenzyme A; DG(22:0/i-15:0/0:0); Dihydroxyacetone phosphate; Docosanoyl-CoA; Glycerol 3-phosphate; Hydrogen Ion; Isopentadecanoyl-CoA; Isotetracosanoyl-CoA; LPA(22:0/0:0); NAD; NADH; PA(22:0/i-15:0); Phosphate; TG(22:0/i-15:0/i-24:0); Water

## References
PMID 18238778, PMID 21873652, PMID 16214399, PMID 8944226, PMID 24549054, PMID 7772607, PMID 14702039, PMID 17974005

Pathway: De Novo Triacylglycerol Biosynthesis TG(22:0/i-15:0/i-24:0) (SMP0036594, PW037496)